One subsystem of AGORA2 Bacillus cereus BAG1X1 3, a genome-scale metabolic model of Bacillus cereus BAG1X1 3, version 2.01: 8 reactions and 9 genes.

1. 5-aminosalicylic acid acetylation
   5-Aminosalicylic Acid (Mesalamine) + Acetyl-CoA -> N-Acetyl-5-Aminosalicylic Acid + CoA  (cytosol)
   Genes: 1053172.3.2176_48.peg or 1053172.3.3044_48.peg

2. Glycerone Phosphate Phosphohydrolase (Fostamatinib)
   O2 [extracellular space] + R788 (Fostamatinib) [extracellular space] -> CO2 [extracellular space] + H+ [cytosol] + phosphate [cytosol] + R406 [extracellular space]
   Genes: 1053172.3.1207.peg or 1053172.3.2330.peg

3. Chloramphenicol Microbiota nitroreduction
   Chloramphenicol + H+ + NADPH <-> H2O + NADP+ + Nitrosochloramphenicol  (cytosol)
   Genes: 1053172.3.2329.peg or 1053172.3.2612.peg

4. Clonazepam Microbiota nitroreduction
   Clonazepam + 3 H+ + 3 NADPH <-> 7-Aminoclonazepam + 2 H2O + 3 NADP+  (cytosol)
   Genes: 1053172.3.2329.peg or 1053172.3.2612.peg

5. Cytidine Deaminase (Gemcitabine)
   Gemcitabine + H2O + H+ -> 2,2-Difluorodeoxyuridine + Ammonium  (cytosol)
   Genes: 1053172.3.1249.peg or 1053172.3.3718.peg

6. Cytosine Deaminase (5-Fluorocytosine)
   5-Fluorocytosine + H2O + H+ -> 5-Fluorouracil + Ammonium  (cytosol)
   Genes: 1053172.3.1063.peg

7. 5-aminosalicylic acid acetylation
   Acetyl-CoA + Isoniazid <-> N-Acetylisoniazid + CoA  (cytosol)
   Genes: 1053172.3.2176_48.peg or 1053172.3.3044_48.peg

8. Nitrazepam Microbiota nitroreduction
   3 H+ + 3 NADPH + Nitrazepam, Benzalin, Neozepam <-> 7-Amino Nitrozepam + 2 H2O + 3 NADP+  (cytosol)
   Genes: 1053172.3.2329.peg or 1053172.3.2612.peg

Subsystem: Drug metabolism